BIFADO (manuelgloeckler/ncmw): TIGRFAM
Organism: an organism or community that the file does not name
6 reactions and 5 genes.

reaction | equation | compartment | EC | gene rule | PMID
SDPTA: succinyldiaminopimelate transaminase | 2-Oxoglutarate_C5H6O5 + N-Succinyl-LL-2,6-diaminoheptanedioate_C11H18N2O7 <=> L-Glutamate_C5H9NO4 + N-Succinyl-2-L-amino-6-oxoheptanedioate_C11H15NO8 | cytosol | 2.6.1.17 | BIFADO_00544 | -
CYTK1: cytidylate kinase (CMP) | ATP_C10H16N5O13P3 + CMP_C9H14N3O8P <=> ADP_C10H15N5O10P2 + CDP_C9H15N3O11P2 | cytosol | 2.7.4.14 | BIFADO_01183 | -
CYTK2: cytidylate kinase (dCMP) | ATP_C10H16N5O13P3 + dCMP_C9H14N3O7P <=> ADP_C10H15N5O10P2 + dCDP_C9H15N3O10P2 | cytosol | 2.7.4.14 | BIFADO_01183 | -
UMPK: UMP kinase | ATP_C10H16N5O13P3 + UMP_C9H13N2O9P <=> ADP_C10H15N5O10P2 + UDP_C9H14N2O12P2 | cytosol | 2.7.4.14, 2.7.4.22 | BIFADO_01183 or BIFADO_01217 | -
TMPPP: thiamine-phosphate diphosphorylase | H+ + 2-Methyl-4-amino-5-hydroxymethylpyrimidine diphosphate_C6H11N3O7P2 + 4-Methyl-5-(2-phosphoethyl)-thiazole_C6H10NO4PS => Diphosphate_H4O7P2 + Thiamin monophosphate_C12H17N4O4PS | cytosol | 2.5.1.3 | BIFADO_02277 | -
GTHS: glutathione synthetase | ATP_C10H16N5O13P3 + Glycine_C2H5NO2 + gamma-L-Glutamyl-L-cysteine_C8H13N2O5S => ADP_C10H15N5O10P2 + H+ + Phosphate_H3O4P + Reduced glutathione_C10H17N3O6S | cytosol | 6.3.2.3 | BIFADO_01881 | -